One subsystem of AGORA2 Staphylococcus aureus KLT6, a genome-scale metabolic model of Staphylococcus aureus KLT6, version 2.01: 4 reactions and 4 genes.

reaction | equation | compartment | EC | gene rule | PMID
Adenine Phosphoribosyltransferase | Adenine + 5-Phospho-alpha-D-ribose 1-diphosphate -> AMP + Diphosphate | cytosol | 2.4.2.7, 2.4.2.8 | H059_RS1000000217255 | -
Guanine Phosphoribosyltransferase | Guanine + 5-Phospho-alpha-D-ribose 1-diphosphate -> GMP + Diphosphate | cytosol | 2.4.2.22, 2.4.2.7, 2.4.2.8 | H059_RS1000000211860 | -
Hypoxanthine Phosphoribosyltransferase (Hypoxanthine) | Hypoxanthine + 5-Phospho-alpha-D-ribose 1-diphosphate -> IMP + Diphosphate | cytosol | 2.4.2.8 | H059_RS1000000211860 | -
uracil phosphoribosyltransferase | 5-Phospho-alpha-D-ribose 1-diphosphate + uracil -> Diphosphate + UMP | cytosol | 2.4.2.9 | (H059_RS1000000219305 or H059_RS1000000214995) and H059_RS1000000214995 | -

Genes: H059_RS1000000217255, H059_RS1000000211860, H059_RS1000000219305, H059_RS1000000214995

Subsystem: Nucleotide salvage pathway